C5-Branched dibasic acid metabolism in Xylanimonas cellulosilytica (strain DSM 15894 / CECT 5975 / LMG 20990 / XIL07)
Subsystem of Path2Models BMID000000140395, a genome-scale metabolic model of Xylanimonas cellulosilytica (strain DSM 15894 / CECT 5975 / LMG 20990 / XIL07). It holds 5 reactions and 8 genes.
The model assigns no subsystems; reactions are grouped by the KEGG pathway of their KEGG reaction, so a group may be only a fragment of its pathway. Arrows are two-way because the pipeline did not curate directions.

1. R03898 (MNXR15483_i), EC 4.2.1.35
   H2O + citraconate(2-) ⇌ D-erythro-3-methylmalate(2-)  (intracellular)
   Genes: Xcel_2356 or Xcel_2357
   KEGG R03898

2. (2R,3S)-3-methylmalate:NAD+ oxidoreductase (MNXR14719_i), EC 1.1.1.85, 1.1.1.n5
   NADH(2-) + CO(2) + 2-oxobutanoate ⇌ D-erythro-3-methylmalate(2-) + NAD(+)  (intracellular)
   Genes: Xcel_2383
   KEGG R00994

3. (R)-2-Methylmalate hydro-lyase (MNXR7636_i), EC 4.2.1.35
   H2O + citraconate(2-) ⇌ D-citramalate(2-)  (intracellular)
   Genes: Xcel_2356 or Xcel_2357
   KEGG R03896

4. pyruvate:pyruvate acetaldehydetransferase (decarboxylating) (MNXR392_i), EC 2.2.1.6, 4.1.3.18
   H(+) + 2 pyruvate ⇌ CO(2) + 2-acetyllactate  (intracellular)
   Genes: Xcel_2385 or Xcel_2386 or MetaCyc_GHA2_2431_MONOMER
   KEGG R00006, R00226

5. Itaconate:CoA ligase (ADP-forming) (MNXR3139_i), EC 6.2.1.5
   CoA + itaconate(2-) + ATP ⇌ itaconyl-CoA(5-) + ADP + phosphate  (intracellular)
   Genes: Xcel_0727 or Xcel_0728
   KEGG R02404

Genes: Xcel_2356, Xcel_2357, Xcel_2383, Xcel_2385, Xcel_2386, MetaCyc_GHA2_2431_MONOMER, Xcel_0727, Xcel_0728